AGORA2 Enterococcus faecium E1578: Tyrosine metabolism
Organism: Enterococcus faecium E1578
5 reactions and 9 genes.

1. 3-Hydroxy-L-Tyrosine Carboxy-Lyase (3HLYTCL), EC 4.1.1.28
   L-dopa + H+ → CO2 + Dopamine  (cytosol)
   Genes: 1138900.3.313.peg or 1138900.3.377.peg

2. prephenate dehydrogenase (PPND), EC 1.3.1.12
   NAD+ + Prephenate → 3-(4-hydroxyphenyl)pyruvate + CO2 + NADH  (cytosol)
   Genes: 1138900.3.1075_15.peg

3. Tyrosine Transaminase (TYRTA), EC 2.6.1.1, 2.6.1.5, 2.6.1.57, 2.6.1.9
   2-Oxoglutarate + L-tyrosine ⇌ 3-(4-hydroxyphenyl)pyruvate + L-glutamate  (cytosol)
   Genes: 1138900.3.1986_21.peg or 1138900.3.449_18.peg or 1138900.3.520_21.peg or 1138900.3.702_21.peg or 1138900.3.847_21.peg

4. PrephenateNADP+ oxidoreductase(decarboxylating) (PPND2), EC 1.3.1.13
   NADP+ + Prephenate → 3-(4-hydroxyphenyl)pyruvate + CO2 + NADPH  (cytosol)
   Genes: OIC_RS10990

5. L-Tyrosine Carboxy-Lyase (TYRCBOX), EC 4.1.1.25, 4.1.1.28
   H+ + L-tyrosine → CO2 + Tyramine  (cytosol)
   Genes: 1138900.3.313.peg or 1138900.3.377.peg